The Consensus Genome-Scale Metabolic Model of Yeast (hongzhonglu/digital_cell_course), a genome-scale metabolic model of Saccharomyces cerevisiae S288C: subsystems with one or two reactions

- H+ + L-alanine + pimeloyl-CoA -> 8-amino-7-oxononanoate + CO2 + CoA in the cytoplasm. 8-amino-7-oxononanoate synthase, no gene assigned. PMID 16269718. model.S(601,77) curated (PR #222)
Subsystem: Biotin metabolism

- 2 acetyl-CoA <-> acetoacetyl-CoA + CoA in the cytoplasm. acetyl-CoA C-acetyltransferase (EC 2.3.1.9), encoded by ERG10 [YPL028W].
- 2 acetyl-CoA <-> acetoacetyl-CoA + CoA in the mitochondrion. acetyl-CoA C-acetyltransferase (EC 2.3.1.9), encoded by ERG10 [YPL028W].
Subsystem: Fatty acid degradation

- 6-(N-acetyl-alpha-D-glucosaminyl)-1-phosphatidyl-1D-myo-inositol + H2O <-> 6-(alpha-D-glucosaminyl)-1-phosphatidyl-1D-myo-inositol + acetate + H+ in the endoplasmic reticulum. GPI-anchor assembly, step 2 (EC 3.5.1.89), encoded by GPI12 [YMR281W]. PMID 10085243. alternative MetaNetX ID MNXR95258 (PR #220) | KEGG ID curated (PR #220)
- 6-O-{alpha-D-mannosyl-(1->2)-alpha-D-mannosyl-(1->6)-2-O-[(2-aminoethyl)phosphoryl]-alpha-D-mannosyl-(1->4)-alpha-D-glucosaminyl}-O-acyl-1-phosphatidyl-1D-myo-inositol + phosphatidylethanolamine backbone <-> 6-[6-(2-aminoethylphosphoryl)-alpha-mannosyl-(1->6)-2-(2-aminoethylphosphoryl)-alpha-mannosyl-(1->6)-alpha-2-(2-aminoethylphosphoryl)mannosyl-(1->4)-alpha-glucosaminyl]-O-acyl-1-phosphatidyl-1D-myo-inositol + diglyceride backbone in the endoplasmic reticulum. GPI-anchor assembly, step 9 (EC 2.-.-.-), encoded by GPI11 [YDR302W] or GPI13 [YLL031C]. PMID 10793139.
Subsystem: Glycosylphosphatidylinositol (gpi)-anchor biosynthesis

- dihydroxyacetone phosphate -> methylglyoxal + phosphate in the cytoplasm. methylglyoxal synthase, no gene assigned.
Subsystem: Propanoate metabolism

- 2 H+ + 2 superoxide -> hydrogen peroxide + oxygen in the mitochondrion. superoxide:superoxide oxidoreductase (EC 1.15.1.1), encoded by SOD2 [YHR008C]. added after new annotation (PR #142) | rxnDirection curated (PR #227)
- 2 H+ + 2 superoxide -> hydrogen peroxide + oxygen in the cytoplasm. superoxide:superoxide oxidoreductase (EC 1.15.1.1), encoded by SOD1 [YJR104C]. added after new annotation (PR #142) | rxnDirection curated (PR #227)
Subsystem: Superoxide metabolism

- Zn(2+) [mitochondrion] <-> Zn(2+) [vacuole]. Zinc transporter YKE4, encoded by ZRC1 [YMR243C] or COT1 [YOR316C]. added after new annotation (PR #142)
Subsystem: Transport [m, v]

- NADP(+) + (S)-benzoin <-> H+ + NADPH + benzil in the cytoplasm. Benzil reductase ((S)-benzoin forming) IRC24 (EC 1.1.1.320) (Increased recombination centers protein 24), encoded by IRC24 [YIR036C]. added after new annotation (PR #142)
- H2O + Benzamide <-> ammonium + Benzoate in the cytoplasm. Acylamide aminohydrolase (EC 3.5.1.4), encoded by AMD2 [YDR242W]. added after new annotation (PR #142)
Subsystem: Other

- 2 H2O + NAD + D-Glucuronolactone -> 3 H+ + NADH + D-Glucarate in the cytoplasm. D-Glucuronolactone:NAD+ oxidoreductase (EC 1.2.1.3), encoded by HFD1 [YMR110C]. added after new annotation (PR #142) | rxnDirection curated (PR #227)
- H2O + NAD + 4-Trimethylammoniobutanal <-> 2 H+ + NADH + 4-Trimethylammoniobutanoate in the cytoplasm. 4-Trimethylammoniobutanal:NAD+ 1-oxidoreductase; 4-Trimethylammoniobutanal:NAD+ oxidoreductase (EC 1.2.1.3), encoded by HFD1 [YMR110C]. added after new annotation (PR #142) | model.S(601,3658) curated (PR #222)
Subsystem: Ascorbate and aldarate metabolism

- H2O + NAD + 2-trans,6-trans-Farnesal <-> 2 H+ + NADH + Farnesoic acid in the cytoplasm. farnesal:NAD+ oxidoreductase (EC 1.2.1.3), encoded by HFD1 [YMR110C]. added after new annotation (PR #142) | model.S(601,3668) curated (PR #222)
Subsystem: Insect hormone biosynthesis

- H2O + cysteamine S-phosphate -> phosphate + cysteamine in the cytoplasm. alkaline phosphatase (EC 3.1.3.-), no gene assigned. added after the Biolog update (PR #149); rhea:37251;cysteamine S-phosphate_P Source
- oxygen + cysteamine -> H+ + hypotaurine in the cytoplasm. Cysteamine:oxygen oxidoreductase (EC 1.13.11.19), no gene assigned. added after the Biolog update (PR #149); rhea:14409;cysteamine S-phosphate_P Source
Subsystem: Taurine and hypotaurine metabolism